One subsystem of GCA_006742065.1 (dienerlab/2026_strain_course), a genome-scale metabolic model of an organism or community that the file does not name: 5 reactions and 1 gene.

- L-Glutamine ⇌ D-Glutamine in the cytosol. glutamine racemase (EC 5.1.1.10, 5.1.1.1), encoded by AP019716_1_816. KEGG R00579; MetaNetX MNXR106589.
- L-Serine ⇌ D-Serine in the cytosol. serine racemase (EC 5.1.1.10, 5.1.1.1), encoded by AP019716_1_816. KEGG R00589; MetaNetX MNXR104348.
- Ornithine ⇌ D-Ornithine in the cytosol. ornithine racemase (EC 5.1.1.10, 5.1.1.1), encoded by AP019716_1_816. KEGG R00672; MetaNetX MNXR106636.
- L-Cysteine ⇌ D-Cysteine in the cytosol. 2-Amino-3-mercaptopropionic acid racemase (EC 5.1.1.10, 5.1.1.1), encoded by AP019716_1_816. KEGG R00903; MetaNetX MNXR106740.
- L-Amino acid ⇌ D-Amino acid in the cytosol. amino-acid racemase (EC 5.1.1.10, 5.1.1.1), encoded by AP019716_1_816. KEGG R01265; MetaNetX MNXR106895.

Subsystem: staphylopine biosynthesis